One subsystem of BH (cumbof/muODE), a genome-scale metabolic model of an organism or community that the file does not name: 12 reactions and 10 genes.

1. glutamate racemase, EC 5.1.1.3
   L-Glutamate <=> D-Glutamate  (cytosol)
   Genes: CP136423_1_239 or CP136423_1_3320
   KEGG R00260; MetaNetX MNXR100288

2. UDP-N-acetylmuramoyl-L-alanine:D-glutamate ligase(ADP-forming), EC 6.3.2.9
   ATP + D-Glutamate + UDP-N-acetylmuramoyl-L-alanine => Phosphate + H+ + ADP + UDP-N-acetylmuramoyl-L-alanyl-D-glutamate  (cytosol)
   Genes: CP136423_1_2733
   KEGG R02783; MetaNetX MNXR105038

3. UDP-N-acetylmuramoyl-L-alanyl-D-glutamate:L-lysine gamma-ligase (ADP-forming), EC 6.3.2.7
   ATP + L-Lysine + UDP-N-acetylmuramoyl-L-alanyl-D-glutamate => Phosphate + H+ + ADP + UDP-N-acetylmuramoyl-L-alanyl-D-glutamyl-L-lysine  (cytosol)
   Genes: CP136423_1_2754

4. UDP-N-acetylmuramoyl-L-alanyl-D-glutamyl-L-lysine:alanyl-D-alanine ligase (ADP-forming), EC 6.3.2.10
   ATP + Ala-Ala + UDP-N-acetylmuramoyl-L-alanyl-D-glutamyl-L-lysine => Phosphate + H+ + ADP + UDP-N-acetylmuramoyl-L-alanyl-D-glutamyl-L-lysyl-D-alanyl-D-alanine  (cytosol)
   Genes: CP136423_1_3019

5. UDP-N-acetylmuramoyl-L-alanyl-D-glutamate:L-lysine ligase, EC 6.3.2.7
   ATP + L-Lysine + UDP-N-acetylmuramoyl-L-alanyl-D-glutamate => Phosphate + H+ + ADP + UDP-N-acetylmuramoyl-L-alanyl-gamma-D-glutamyl-L-lysine  (cytosol)
   Genes: CP136423_1_2754
   KEGG R02786; MetaNetX MNXR105015

6. UDP-N-acetylmuramoyl-L-alanyl-D-glutamyl-L-lysine:alanyl-D-alanine, EC 6.3.2.10
   ATP + Ala-Ala + UDP-N-acetylmuramoyl-L-alanyl-gamma-D-glutamyl-L-lysine => Phosphate + H+ + ADP + UDPMurAc(oyl-L-Ala-D-gamma-Glu-L-Lys-D-Ala-D-Ala)  (cytosol)
   Genes: CP136423_1_3019
   KEGG R04573; MetaNetX MNXR108972

7. Phosphoenolpyruvate:UDP-N-acetyl-D-glucosamine 1-carboxyvinyl-transferase, EC 2.5.1.7
   Phosphoenolpyruvate + UDP-N-acetylglucosamine => Phosphate + UDP-N-acetylglucosamine enolpyruvate  (cytosol)
   Genes: CP136423_1_12 or CP136423_1_2731
   KEGG R00660; MetaNetX MNXR105032

8. UDP-N-acetylmuramate:NADP+ oxidoreductase, EC 1.3.1.98
   H+ + NADH + UDP-N-acetylglucosamine enolpyruvate => NAD + UDP-MurNAc  (cytosol)
   Genes: CP136423_1_2593
   MetaNetX MNXR108012

9. UDP-N-acetylmuramate:L-alanine ligase (ADP-forming), EC 6.3.2.8
   ATP + L-Alanine + UDP-MurNAc => Phosphate + H+ + ADP + UDP-N-acetylmuramoyl-L-alanine  (cytosol)
   Genes: CP136423_1_3005
   MetaNetX MNXR105039

10. UDP-N-acetylmuramate:NADP+ oxidoreductase, EC 1.3.1.98
   H+ + NADPH + UDP-N-acetylglucosamine enolpyruvate => NADP + UDP-MurNAc  (cytosol)
   Genes: CP136423_1_2593
   MetaNetX MNXR105041

11. D-AlanineD-Alanine ligase (ADP-forming), EC 6.3.2.4
   ATP + 2 D-Alanine => Phosphate + H+ + ADP + Ala-Ala  (cytosol)
   Genes: CP136423_1_3020
   KEGG R01150; MetaNetX MNXR95678

12. UDP-N-acetylmuramoyl-L-alanyl-D-glutamyl-meso-2,6-diaminoheptanedioate:D-alanyl-D-alanine ligase(ADP-forming), EC 6.3.2.10
   ATP + Ala-Ala + UDP-N-acetylmuramoyl-L-alanyl-D-gamma-glutamyl-meso-2-6-diaminopimelate => Phosphate + H+ + ADP + UDP-N-acetylmuramoyl-L-alanyl-D-glutamyl-6-carboxy-L-lysyl-D-alanyl- D-alanine  (cytosol)
   Genes: CP136423_1_3019
   KEGG R04617; MetaNetX MNXR109004

Genes: CP136423_1_239, CP136423_1_3320, CP136423_1_12, CP136423_1_2731, CP136423_1_3020, CP136423_1_2733, CP136423_1_2754, CP136423_1_2593, CP136423_1_3005, CP136423_1_3019

Subsystem: UDP-N-acetylmuramoyl-pentapeptide biosynthesis II (lysine-containing)